benzoyl-CoA degradation I (aerobic) in an organism or community that the file does not name
Subsystem of output_pathwaytools_HS (PaulineGHG/aucomana), a genome-scale metabolic model of an organism or community that the file does not name. It holds 3 reactions and 4 genes.

1. fatty oxidation complex, alpha subunit FadJ (RXN-2425)
   (3S)-hydroxyadipyl-CoA ⇌ trans-2,3-dehydroadipyl-coA + H2O  (cytosol)
   Genes: (CP000802_1_4069) or (CP000802_1_1476) or (CP000802_1_2481)

2. fatty oxidation complex, alpha subunit FadJ (RXN0-2044)
   (3S)-hydroxyadipyl-CoA + NAD+ ⇌ H+ + 3-oxoadipyl-CoA + NADH  (cytosol)
   Genes: (CP000802_1_4069) or (CP000802_1_2481)

3. beta-ketoadipyl CoA thiolase (RXN-3641)
   3-oxoadipyl-CoA + CoA → succinyl-CoA + acetyl-CoA  (cytosol)
   Genes: CP000802_1_1479